Starch and sucrose metabolism in Streptococcus pneumoniae 357
Subsystem of AGORA2 Streptococcus pneumoniae 357, a genome-scale metabolic model of Streptococcus pneumoniae 357, version 2.01. It holds 19 reactions and 7 genes.

1. Amylomaltase (maltotriose), EC 2.4.1.25
   Maltose + maltotriose -> D-glucose + Maltotetraose  (cytosol)
   Genes: C944_RS19510 or C944_RS19505

2. beta-glucosidase (methyl-alpha-D-glucoside), EC 3.2.1.21
   H2O + alpha-Methyl-D-glucoside <-> D-glucose + methanol  (cytosol)
   Genes: C944_RS13425 or C944_RS17245

3. beta-glucosidase, EC 3.2.1.21
   H2O + beta-Methylglucoside <-> D-glucose + methanol  (cytosol)
   Genes: C944_RS17245 or C944_RS13425

4. Amylomaltase (maltotetraose), EC 2.4.1.25
   Maltose + Maltotetraose -> D-glucose + maltopentaose  (cytosol)
   Genes: C944_RS19510 or C944_RS19505

5. Amylomaltase (maltopentaose), EC 2.4.1.25
   Maltose + maltopentaose -> D-glucose + Maltohexaose  (cytosol)
   Genes: C944_RS19505 or C944_RS19510

6. Amylomaltase (maltohexaose), EC 2.4.1.25
   Maltose + Maltohexaose -> D-glucose + maltoheptaose  (cytosol)
   Genes: C944_RS19505 or C944_RS19510

7. Maltodextrin phosphorylase (maltoheptaose), EC 2.4.1.1
   maltoheptaose + phosphate <-> D-Glucose 1-phosphate + Maltohexaose  (cytosol)
   Genes: C944_RS19515

8. Maltodextrin phosphorylase (maltopentaose), EC 2.4.1.1
   maltopentaose + phosphate <-> D-Glucose 1-phosphate + Maltotetraose  (cytosol)
   Genes: C944_RS19515

9. Maltodextrin phosphorylase (maltohexaose), EC 2.4.1.1
   Maltohexaose + phosphate <-> D-Glucose 1-phosphate + maltopentaose  (cytosol)
   Genes: C944_RS19515

10. Alpha-Amylase, Extracellular (Glygn2 -> Glygn4)
   glycogen, structure 2 (glycogenin-1,6-{7[1,4-Glc], 4[1,4-Glc]}) + 8 H2O -> 8 D-glucose + glycogen, structure 4 (glycogenin-1,6-{2[1,4-Glc], [1,4-Glc]})  (extracellular space)

11. Oligo-1, 6-Glucosidase (Glygn4 -> Glygn5), Extracellular
   glycogen, structure 4 (glycogenin-1,6-{2[1,4-Glc], [1,4-Glc]}) + H2O -> D-glucose + glycogen, structure 5 (glycogenin-2[1,4-Glc])  (extracellular space)

12. Glucoamylase, Extracellular (Glygn5 -> Malt)
   glycogen, structure 5 (glycogenin-2[1,4-Glc]) + H2O -> Tyr-194 of apo-glycogenin protein (primer for glycogen synthesis) + Maltose  (extracellular space)

13. 1,4-beta-D-Glucan glucohydrolase, EC 3.2.1.21
   cellobiose + H2O -> 2 D-glucose  (cytosol)
   Genes: C944_RS13425 or C944_RS17245

14. beta-fructofuranosidase, EC 3.2.1.26
   H2O + Sucrose 6-phosphate -> D-Fructose + D-Glucose 6-phosphate  (cytosol)

15. glycogen synthase (ADPGlc), EC 2.4.1.21
   ADP alpha-D-glucoside(2-) -> ADP + Glycogen + H+  (cytosol)
   Genes: C944_RS20420

16. glycogen phosphorylase
   Glycogen + phosphate -> D-Glucose 1-phosphate  (cytosol)
   Genes: C944_RS19515

17. Alpha-Glucosidase, EC 3.2.1.20
   H2O + Maltose -> 2 D-glucose  (cytosol)
   Genes: C944_RS18100

18. maltose-6-phosphate hydrolase, EC 3.2.1.122
   H2O + Maltose 6-phosphate -> D-Glucose 6-phosphate + D-glucose  (cytosol)

19. trehalose-6-phosphate hydrolase, EC 3.2.1.93
   H2O + alpha,alpha-Trehalose 6-phosphate -> D-Glucose 6-phosphate + D-glucose  (cytosol)